One subsystem of 74426.49 (emmamglass/PATHGENN), a genome-scale metabolic model of Collinsella aerofaciens: 11 reactions and 8 genes.
The model file names no subsystems; reactions are grouped by the subsystem or pathway that their identifiers have in BiGG, VMH, KEGG or MetaCyc, so a group may be only a fragment of its pathway.
Gene identifiers with a prefix, such as bcf:bcf_13095, appear to be sequence matches in KEGG and can belong to other species.

1. Glycerophosphodiester phosphodiesterase (Glycerophosphoethanolamine), EC 3.1.4.2, 3.1.4.46
   H2O + Glycerophosphoethanolamine -> Glycerol-3-phosphate + Aminoethanol + H+  (cytosol)
   Genes: bcf:bcf_13095

2. RXN-6841, EC 1.1.5.3, 1.1.99.5
   FAD + Glycerol-3-phosphate <-> FADH2 + Glycerone-phosphate  (cytosol)
   Genes: caer:CSV91_02020

3. 1.1.1.8-RXN, EC 1.1.1.94
   NAD + Glycerol-3-phosphate <-> NADH + H+ + Glycerone-phosphate  (cytosol)
   Genes: caer:CSV91_03045

4. Glycerol-3-Phosphate Dehydrogenase (Nad(P)+)-(Nadp), EC 1.1.1.94
   NADP + Glycerol-3-phosphate <-> NADPH + H+ + Glycerone-phosphate  (cytosol)
   Genes: caer:CSV91_03045

5. CDPdiacylglycerol:sn-glycerol-3-phosphate 3-phosphatidyltransferase, EC 2.7.8.5
   Glycerol-3-phosphate + CDP-diacylglycerol <-> Phosphatidylglycerophosphate + CMP + H+  (cytosol)
   Genes: caer:CSV91_03225

6. Phosphatidylglycerophosphate phosphohydrolase, EC 3.1.3.27
   H2O + Phosphatidylglycerophosphate <-> Phosphatidylglycerol + Phosphate  (cytosol)
   Genes: pit:PIN17_A0288

7. Cdp-Diacylglycerol:Phosphatidylglycerol 3-Phosphatidyltransferase, EC 2.7.8.-
   CDP-diacylglycerol + Phosphatidylglycerol <-> Cardiolipin + CMP + H+  (cytosol)
   Genes: caer:CSV91_03110

8. cardiolipin synthase, EC 2.7.8.-
   2 Phosphatidylglycerol <-> Glycerol + Cardiolipin  (cytosol)
   Genes: anr:Ana3638_18280

9. CTP:sn-glycerol-3-phosphate cytidylyltransferase, EC 2.7.7.39
   CTP + Glycerol-3-phosphate -> CDPglycerol + PPi  (cytosol)

10. Sn-Glycero-3-Phosphocholine Glycerophosphohydrolase, EC 3.1.4.2, 3.1.4.46
   Glycerophosphocholine + H2O -> Choline + H+ + Glycerol-3-phosphate  (cytosol)
   Genes: bcf:bcf_13095

11. CTP:phosphatidate cytidyltransferase, EC 2.7.7.41
   1,2-diacyl-sn-glycerol 3-phosphate + CTP <-> CDP-diacylglycerol + PPi  (cytosol)
   Genes: caer:CSV91_03430

Subsystem: Glycerophospholipid metabolism